beta-Alanine metabolism in Gardnerella vaginalis
Subsystem of 2702.348 (emmamglass/Gardnerella-Interactions), a genome-scale metabolic model of Gardnerella vaginalis. It holds 3 reactions and 3 genes.
The model file names no subsystems; reactions are grouped by the subsystem or pathway that their identifiers have in BiGG, VMH, KEGG or MetaCyc, so a group may be only a fragment of its pathway.
The model names genes by KEGG entries, such as dex:HWD60_13890. These are probably homologs, not this organism's own genes.

reaction | equation | compartment | EC | gene rule | PMID
3-Hydroxypropionyl-CoA hydro-lyase | 3-Hydroxypropanoyl-CoA ⇌ Acrylyl-CoA + H2O | cytosol | 4.2.1.116, 4.2.1.17 | dex:HWD60_13890 | -
L-Aspartate 1-Carboxy-Lyase (Beta-Alanine-Forming) | L-Aspartate + H+ → beta-Alanine + CO2 | cytosol | 4.1.1.11, 4.1.1.15 | mme:Marme_2120 | -
3-Aminopropanoate:2-oxoglutarate aminotransferase | 2-Oxoglutarate + beta-Alanine ⇌ 3-Oxopropanoate + L-Glutamate | cytosol | 2.6.1.19, 2.6.1.55 | lre:Lreu_0199 | -